# Cardiolipin Biosynthesis CL(13:0/13:0/15:0/a-15:0) (SMP0225088)

Organism: Homo sapiens
Category: Metabolite Pathway / Metabolic

## Description
Cardiolipin (CL) is an important component of the inner mitochondrial membrane where it constitutes about 20% of the total lipid composition. It is essential for the optimal function of numerous enzymes that are involved in mitochondrial energy metabolism (Wikipedia). Cardiolipin biosynthesis occurs mainly in the mitochondria, but there also exists an alternative synthesis route for CDP-diacylglycerol that takes place in the endoplasmic reticulum. This second route may supplement this pathway. All membrane-localized enzymes are coloured dark green in the image. First, dihydroxyacetone phosphate (or glycerone phosphate) from glycolysis is used by the cytosolic enzyme glycerol-3-phosphate dehydrogenase [NAD(+)] to synthesize sn-glycerol 3-phosphate. Second, the mitochondrial outer membrane enzyme glycerol-3-phosphate acyltransferase esterifies an acyl-group to the sn-1 position of sn-glycerol 3-phosphate to form 1-acyl-sn-glycerol 3-phosphate (lysophosphatidic acid or LPA). Third, the enzyme 1-acyl-sn-glycerol-3-phosphate acyltransferase converts LPA into phosphatidic acid (PA or 1,2-diacyl-sn-glycerol 3-phosphate) by esterifying an acyl-group to the sn-2 position of the glycerol backbone. PA is then transferred to the inner mitochondrial membrane to continue cardiolipin synthesis. Fourth, magnesium-dependent phosphatidate cytidylyltransferase catalyzes the conversion of PA into CDP-diacylglycerol. Fifth, CDP-diacylglycerol--glycerol-3-phosphate 3-phosphatidyltransferase synthesizes phosphatidylglycerophosphate (PGP). Sixth, phosphatidylglycerophosphatase and protein-tyrosine phosphatase dephosphorylates PGP to form phosphatidylglycerol (PG). Last, cardiolipin synthase catalyzes the synthesis of cardiolipin by transferring a phosphatidyl group from a second CDP-diacylglycerol to PG. It requires a divalent metal cation cofactor.

## Reactions among these elements
1. Dihydroxyacetone phosphate + NADH => Glycerol 3-phosphate + NAD; enzyme: Glycerol-3-phosphate dehydrogenase [NAD(+)], cytoplasmic (GPD1)

## Proteins
Glycerol-3-phosphate dehydrogenase [NAD(+)], cytoplasmic (GPD1, P21695); 1-Acyl-sn-glycerol-3-phosphate acyltransferase epsilon (AGPAT5, Q9NUQ2); Phosphatidate cytidylyltransferase 2 (CDS2, O95674); CDP-diacylglycerol--glycerol-3-phosphate 3-phosphatidyltransferase, mitochondrial (PGS1, Q32NB8); Phosphatidylglycerophosphatase and protein-tyrosine phosphatase 1 (PTPMT1, Q8WUK0); Cardiolipin synthase (CRLS1, Q9UJA2); Glycerol-3-phosphate acyltransferase

## Genes in the diagram
GPAM

## Metabolites
Coenzyme A; Cytidine monophosphate; Cytidine triphosphate; Dihydroxyacetone phosphate; Glycerol 3-phosphate; Hydrogen Ion; NAD; NADH; PG(16:0/16:0); Phosphate; Pyrophosphate; Tridecanoyl-CoA; Water

## References
PMID 16678169, PMID 21173190, PMID 22409430, PMID 18238778, PMID 16460752, PMID 24549054, PMID 7772607, PMID 14702039, PMID 17974005